One subsystem of SRR9220007.asm1 (Gibbons-Lab/2021_microbiome_course_data), a genome-scale metabolic model of an organism or community that the file does not name: 12 reactions and 16 genes.
The model file names no subsystems; reactions are grouped by the subsystem or pathway that their identifiers have in BiGG, VMH, KEGG or MetaCyc, so a group may be only a fragment of its pathway.

reaction | equation | compartment | EC | gene rule | PMID
L-arginine transport via ABC system | L-Arginine [extracellular space] + ATP [cytosol] + H2O [cytosol] => ADP [cytosol] + L-Arginine [cytosol] + H+ [cytosol] + Phosphate [cytosol] | several | 3.6.3.21 | k141_5_125 or k141_5_126 or k141_5_237 or k141_5_356 or k141_7_6 or (k141_5_125 and k141_5_126) or (k141_5_125 and k141_5_126 and k141_5_236) | -
L-asparagine transport via ABC system | L-Asparagine [extracellular space] + ATP [cytosol] + H2O [cytosol] => ADP [cytosol] + L-Asparagine [cytosol] + H+ [cytosol] + Phosphate [cytosol] | several | - | k141_5_125 or k141_5_126 or k141_5_237 or k141_5_356 or k141_7_6 | -
Glycine transport via ABC system | ATP [cytosol] + Glycine [extracellular space] + H2O [cytosol] => ADP [cytosol] + Glycine [cytosol] + H+ [cytosol] + Phosphate [cytosol] | several | - | k141_5_125 or k141_5_126 or k141_5_237 or k141_5_356 or k141_7_6 | -
L-lysine transport via ABC system | ATP [cytosol] + H2O [cytosol] + L-Lysine [extracellular space] => ADP [cytosol] + H+ [cytosol] + L-Lysine [cytosol] + Phosphate [cytosol] | several | 3.6.3.21 | k141_5_125 or k141_5_126 or k141_5_237 or k141_5_33 or k141_5_356 or k141_7_6 | -
NAabc | ATP [cytosol] + H2O [cytosol] + Sodium [extracellular space] => ADP [cytosol] + H+ [cytosol] + Sodium [cytosol] + Phosphate [cytosol] | several | - | k141_26_129 or k141_26_136 | -
NO3abc | ATP [cytosol] + H2O [cytosol] + Nitrate [extracellular space] => ADP [cytosol] + H+ [cytosol] + Nitrate [cytosol] + Phosphate [cytosol] | several | - | k141_26_20 | -
PHEabc | ATP [cytosol] + H2O [cytosol] + L-Phenylalanine [extracellular space] => ADP [cytosol] + H+ [cytosol] + L-Phenylalanine [cytosol] + Phosphate [cytosol] | several | - | k141_5_125 or k141_5_126 or k141_5_237 or k141_5_356 or k141_7_6 | -
Raffinose transport via ABC system (import) | ATP [cytosol] + H2O [cytosol] + Raffinose [extracellular space] => ADP [cytosol] + H+ [cytosol] + Phosphate [cytosol] + Raffinose [cytosol] | several | - | k141_10_16 and k141_10_17 | -
L-serine transport via ABC system | ATP [cytosol] + H2O [cytosol] + L-Serine [extracellular space] => ADP [cytosol] + H+ [cytosol] + Phosphate [cytosol] + L-Serine [cytosol] | several | - | k141_5_125 or k141_5_126 or k141_5_237 or k141_5_356 or k141_7_6 | -
L-threonine transport via ABC system | ATP [cytosol] + H2O [cytosol] + L-Threonine [extracellular space] => ADP [cytosol] + H+ [cytosol] + Phosphate [cytosol] + L-Threonine [cytosol] | several | - | k141_5_125 or k141_5_126 or k141_5_237 or k141_5_356 or k141_7_6 or (k141_7_29 and k141_7_30 and k141_7_31 and k141_7_32) | -
TRPabc | ATP [cytosol] + H2O [cytosol] + L-Tryptophan [extracellular space] => ADP [cytosol] + H+ [cytosol] + Phosphate [cytosol] + L-Tryptophan [cytosol] | several | - | k141_5_125 or k141_5_126 or k141_5_237 or k141_5_356 or k141_7_6 | -
TYRabc | ATP [cytosol] + H2O [cytosol] + L-Tyrosine [extracellular space] => ADP [cytosol] + H+ [cytosol] + Phosphate [cytosol] + L-Tyrosine [cytosol] | several | - | k141_5_125 or k141_5_126 or k141_5_237 or k141_5_356 or k141_7_6 | -

Subsystem: ATP-driven transport